AGORA2 Enterococcus faecalis SF370: Tyrosine metabolism
Organism: Enterococcus faecalis SF370
5 reactions and 6 genes.

1. 3-Hydroxy-L-Tyrosine Carboxy-Lyase, EC 4.1.1.28
   L-dopa + H+ => CO2 + Dopamine  (cytosol)
   Genes: 1158655.3.649.peg
   MetaNetX MNXR94896

2. prephenate dehydrogenase, EC 1.3.1.12
   NAD+ + Prephenate => 3-(4-hydroxyphenyl)pyruvate + CO2 + NADH  (cytosol)
   Genes: 1158655.3.1543_15.peg
   MetaNetX MNXR4402

3. Tyrosine Transaminase, EC 2.6.1.1, 2.6.1.5, 2.6.1.57, 2.6.1.9
   2-Oxoglutarate + L-tyrosine <=> 3-(4-hydroxyphenyl)pyruvate + L-glutamate  (cytosol)
   Genes: 1158655.3.154_21.peg or 1158655.3.2256_21.peg or 1158655.3.894_21.peg
   KEGG R00734; MetaNetX MNXR105000

4. PrephenateNADP+ oxidoreductase(decarboxylating), EC 1.3.1.13
   NADP+ + Prephenate => 3-(4-hydroxyphenyl)pyruvate + CO2 + NADPH  (cytosol)
   Genes: UM3_RS12030
   MetaNetX MNXR4403

5. L-Tyrosine Carboxy-Lyase, EC 4.1.1.25, 4.1.1.28
   H+ + L-tyrosine => CO2 + Tyramine  (cytosol)
   Genes: 1158655.3.649.peg
   KEGG R00736; MetaNetX MNXR104990

Genes: 1158655.3.649.peg, 1158655.3.1543_15.peg, UM3_RS12030, 1158655.3.154_21.peg, 1158655.3.2256_21.peg, 1158655.3.894_21.peg